# Biosynthesis of amino acids - Halobacterium sp. BOL4-2
KEGG pathway habo01230
Organism: Halobacterium sp. BOL4-2 (Prokaryotes > Archaea > Methanobacteriota > Halobacterium)
Projected from a reference pathway through KEGG orthologs, so not all of it need apply to this organism.
Only part of this genome's gene assignments is listed here.
Class: Pathway map

This map presents a modular architecture of the biosynthesis pathways of twenty amino acids, which may be viewed as consisting of the core part and its extensions. The core part is the KEGG module for conversion of three-carbon compounds from glyceraldehyde-3P to pyruvate, together with the pathways around serine and glycine. This KEGG module is the most conserved one in the KEGG MODULE database and is found in almost all the completely sequenced genomes. The extensions are the pathways containing the reaction modules RM001, RM033, RM032, and RM002 for biosynthesis of branched-chain amino acids (left) and basic amino acids (bottom), and the pathways for biosynthesis of histidine and aromatic amino acids (top right). It is interesting to note that the so-called essential amino acids that cannot be synthesized in human and other organisms generally appear in these extensions. Furthermore, the bottom extension of basic amino acids appears to be most divergent containing multiple pathways for lysine biosynthesis and multiple gene sets for arginine biosynthesis.

Glycolysis, core module involving three-carbon compounds (module M00002, complete in this genome)
Step 1: Glycerone phosphate <=> D-Glyceraldehyde 3-phosphate. D-Glyceraldehyde 3-phosphate <=> Glycerone phosphate (R01015, EC 5.3.1.1). Catalysed by triosephosphate isomerase (TIM): tpiA (JRZ79_03955).
Step 2: D-Glyceraldehyde 3-phosphate <=> 3-Phospho-D-glyceroyl phosphate. D-Glyceraldehyde 3-phosphate + Orthophosphate + NAD+ <=> 3-Phospho-D-glyceroyl phosphate + NADH + H+ (R01061, EC 1.2.1.59). Catalysed by glyceraldehyde-3-phosphate dehydrogenase (NAD(P)+) (phosphorylating): JRZ79_00320. Alternatively: D-Glyceraldehyde 3-phosphate + Orthophosphate + NADP+ <=> 3-Phospho-D-glyceroyl phosphate + NADPH + H+ (R01063, EC 1.2.1.59). Catalysed by glyceraldehyde-3-phosphate dehydrogenase (NAD(P)+) (phosphorylating): JRZ79_00320.
Step 3: 3-Phospho-D-glyceroyl phosphate <=> 3-Phospho-D-glycerate. ATP + 3-Phospho-D-glycerate <=> ADP + 3-Phospho-D-glyceroyl phosphate (R01512, EC 2.7.2.3). Catalysed by phosphoglycerate kinase: pgk (JRZ79_04750).
Step 4: 3-Phospho-D-glycerate <=> 2-Phospho-D-glycerate. 2-Phospho-D-glycerate <=> 3-Phospho-D-glycerate (R01518, EC 5.4.2.12). Catalysed by 2,3-bisphosphoglycerate-independent phosphoglycerate mutase: gpmI (JRZ79_07340).
Step 5: 2-Phospho-D-glycerate <=> Phosphoenolpyruvate. 2-Phospho-D-glycerate <=> Phosphoenolpyruvate + H2O (R00658, EC 4.2.1.11). Catalysed by enolase 1/2/3: JRZ79_04445.
Step 6: Phosphoenolpyruvate => Pyruvate. ATP + Pyruvate <=> ADP + Phosphoenolpyruvate (R00200, EC 2.7.1.40). Catalysed by pyruvate kinase: pyk (JRZ79_01205).

Tryptophan biosynthesis, chorismate => tryptophan (module M00023, complete in this genome)
Step 1: Chorismate => Anthranilate. Chorismate + Ammonia <=> Anthranilate + Pyruvate + H2O (R00985, EC 4.1.3.27). Catalysed by anthranilate synthase component I: pabB (JRZ79_01410), trpE (JRZ79_06400); anthranilate synthase component II: JRZ79_01415, JRZ79_06395. Alternatively: Chorismate + L-Glutamine <=> Anthranilate + Pyruvate + L-Glutamate (R00986, EC 4.1.3.27). Catalysed by anthranilate synthase component I: pabB, trpE; anthranilate synthase component II: JRZ79_01415, JRZ79_06395.
Step 2: Anthranilate => N-(5-Phospho-D-ribosyl)anthranilate. N-(5-Phospho-D-ribosyl)anthranilate + Diphosphate <=> Anthranilate + 5-Phospho-alpha-D-ribose 1-diphosphate (R01073, EC 2.4.2.18). Catalysed by anthranilate phosphoribosyltransferase: trpD (JRZ79_06410), JRZ79_07440.
Step 3: N-(5-Phospho-D-ribosyl)anthranilate <=> 1-(2-Carboxyphenylamino)-1-deoxy-D-ribulose 5-phosphate (R03509, EC 5.3.1.24). Catalysed by phosphoribosylanthranilate isomerase: JRZ79_06405.
Step 4: 1-(2-Carboxyphenylamino)-1-deoxy-D-ribulose 5-phosphate => Indoleglycerol phosphate. 1-(2-Carboxyphenylamino)-1-deoxy-D-ribulose 5-phosphate <=> Indoleglycerol phosphate + CO2 + H2O (R03508, EC 4.1.1.48). Catalysed by indole-3-glycerol phosphate synthase: JRZ79_01125.
Step 5: Indoleglycerol phosphate => L-Tryptophan. L-Serine + Indoleglycerol phosphate <=> L-Tryptophan + D-Glyceraldehyde 3-phosphate + H2O (R02722, EC 4.2.1.20). Catalysed by tryptophan synthase alpha chain: trpA (JRZ79_01135); tryptophan synthase beta chain: trpB (JRZ79_01130).

Threonine biosynthesis, aspartate => homoserine => threonine (module M00018, complete in this genome)
Step 1: L-Aspartate => 4-Phospho-L-aspartate. ATP + L-Aspartate <=> ADP + 4-Phospho-L-aspartate (R00480, EC 2.7.2.4). Catalysed by aspartate kinase: JRZ79_09330.
Step 2: 4-Phospho-L-aspartate => L-Aspartate 4-semialdehyde. L-Aspartate 4-semialdehyde + Orthophosphate + NADP+ <=> 4-Phospho-L-aspartate + NADPH + H+ (R02291, EC 1.2.1.11). Catalysed by aspartate-semialdehyde dehydrogenase: asd (JRZ79_05595).
Step 3: L-Aspartate 4-semialdehyde => L-Homoserine. L-Homoserine + NAD+ <=> L-Aspartate 4-semialdehyde + NADH + H+ (R01773, EC 1.1.1.3). Catalysed by homoserine dehydrogenase: JRZ79_10465. Alternatively: L-Homoserine + NADP+ <=> L-Aspartate 4-semialdehyde + NADPH + H+ (R01775, EC 1.1.1.3). Catalysed by homoserine dehydrogenase: JRZ79_10465.
Step 4: L-Homoserine => O-Phospho-L-homoserine. ATP + L-Homoserine <=> ADP + O-Phospho-L-homoserine (R01771, EC 2.7.1.39). Catalysed by homoserine kinase: JRZ79_06985.
Step 5: O-Phospho-L-homoserine => L-Threonine. O-Phospho-L-homoserine + H2O <=> L-Threonine + Orthophosphate (R01466, EC 4.2.3.1). Catalysed by threonine synthase: JRZ79_02040, JRZ79_08200, thrC (JRZ79_09545).

Citrate cycle, first carbon oxidation, oxaloacetate => 2-oxoglutarate (module M00010, complete in this genome)
Step 1: Oxaloacetate + Acetyl-CoA => Citrate. Citrate + CoA <=> Acetyl-CoA + H2O + Oxaloacetate (R00351, EC 2.3.3.1, 2.3.3.5). Catalysed by citrate synthase: JRZ79_08180.
Step 2: Citrate => Isocitrate. Citrate <=> cis-Aconitate + H2O (R01325, EC 4.2.1.3). Catalysed by aconitate hydratase: JRZ79_10425, JRZ79_11405. Then: Isocitrate <=> cis-Aconitate + H2O (R01900, EC 4.2.1.3). Catalysed by aconitate hydratase: JRZ79_10425, JRZ79_11405. Alternatively: Citrate <=> Isocitrate (R01324, EC 4.2.1.3). Catalysed by aconitate hydratase: JRZ79_10425, JRZ79_11405.
Step 3: Isocitrate => 2-Oxoglutarate. Isocitrate + NADP+ <=> Oxalosuccinate + NADPH + H+ (R01899, EC 1.1.1.42). Catalysed by isocitrate dehydrogenase: icd (JRZ79_07285). Then: Oxalosuccinate <=> 2-Oxoglutarate + CO2 (R00268, EC 1.1.1.42). Catalysed by isocitrate dehydrogenase: icd. Alternatively: Isocitrate + NADP+ <=> 2-Oxoglutarate + CO2 + NADPH + H+ (R00267, EC 1.1.1.42). Catalysed by isocitrate dehydrogenase: icd.

Arginine biosynthesis, ornithine => arginine (module M00844, complete in this genome)
Step 1: Carbamoyl phosphate + L-Ornithine => L-Citrulline. Carbamoyl phosphate + L-Ornithine <=> Orthophosphate + L-Citrulline (R01398, EC 2.1.3.3). Catalysed by ornithine carbamoyltransferase: argF (JRZ79_12215).
Step 2: L-Citrulline + L-Aspartate => N-(L-Arginino)succinate. ATP + L-Citrulline + L-Aspartate <=> AMP + Diphosphate + N-(L-Arginino)succinate (R01954, EC 6.3.4.5). Catalysed by argininosuccinate synthase: JRZ79_09570.
Step 3: N-(L-Arginino)succinate => L-Arginine + Fumarate. N-(L-Arginino)succinate <=> Fumarate + L-Arginine (R01086, EC 4.3.2.1). Catalysed by argininosuccinate lyase: argH (JRZ79_09565).

Cysteine biosynthesis, serine => cysteine (module M00021, complete in this genome)
Step 1: L-Serine => O-Acetyl-L-serine. L-Serine + Acetyl-CoA <=> O-Acetyl-L-serine + CoA (R00586, EC 2.3.1.30). Catalysed by serine O-acetyltransferase: cysE (JRZ79_05780).
Step 2: O-Acetyl-L-serine + Hydrogen sulfide => L-Cysteine. O-Acetyl-L-serine + Hydrogen sulfide <=> L-Cysteine + Acetate (R00897, EC 2.5.1.47). Catalysed by cysteine synthase: JRZ79_02325, JRZ79_05070.

Methionine biosynthesis, aspartate => homoserine => methionine (module M00017, partly present)
Step 1: L-Aspartate => 4-Phospho-L-aspartate. Reaction R00480 (JRZ79_09330), as in step 1 of module M00018.
Step 2: 4-Phospho-L-aspartate => L-Aspartate 4-semialdehyde. Reaction R02291 (asd), as in step 2 of module M00018.
Step 3: L-Aspartate 4-semialdehyde => L-Homoserine. Reaction R01773 (JRZ79_10465), as in step 3 of module M00018. Alternatively: Reaction R01775 (JRZ79_10465), as in step 3 of module M00018.
Step 4: L-Homoserine => O-Succinyl-L-homoserine. Succinyl-CoA + L-Homoserine <=> CoA + O-Succinyl-L-homoserine (R01777, EC 2.3.1.46). Catalysed by homoserine O-acetyltransferase/O-succinyltransferase: metX (JRZ79_09510).
Step 5: O-Succinyl-L-homoserine => L-Cystathionine. O-Succinyl-L-homoserine + L-Cysteine <=> L-Cystathionine + Succinate (R03260, EC 2.5.1.48). Catalysed by cystathionine gamma-synthase: JRZ79_04560.
Step 6: From the product of step 3: L-Homoserine => O-Phospho-L-homoserine. Reaction R01771 (JRZ79_06985), as in step 4 of module M00018.
Step 7: O-Phospho-L-homoserine => L-Cystathionine. Reaction R13363.
Step 8: L-Cystathionine => L-Homocysteine. Reaction R01286.
Step 9: L-Homocysteine => L-Methionine. 5-Methyltetrahydropteroyltri-L-glutamate + L-Homocysteine <=> Tetrahydropteroyltri-L-glutamate + L-Methionine (R04405, EC 2.1.1.14). Catalysed by 5-methyltetrahydropteroyltriglutamate--homocysteine methyltransferase: JRZ79_04520.

Histidine biosynthesis, PRPP => histidine (module M00026, partly present)
Step 1: 5-Phospho-alpha-D-ribose 1-diphosphate => 1-(5-Phospho-D-ribosyl)-ATP. 1-(5-Phospho-D-ribosyl)-ATP + Diphosphate <=> ATP + 5-Phospho-alpha-D-ribose 1-diphosphate (R01071, EC 2.4.2.17). Catalysed by ATP phosphoribosyltransferase: hisG (JRZ79_08790).
Step 2: 1-(5-Phospho-D-ribosyl)-ATP => Phosphoribosyl-AMP. 1-(5-Phospho-D-ribosyl)-ATP + H2O <=> Phosphoribosyl-AMP + Diphosphate (R04035, EC 3.6.1.31). Catalysed by phosphoribosyl-ATP pyrophosphohydrolase: hisE (JRZ79_10340).
Step 3: Phosphoribosyl-AMP => 5-(5-Phospho-D-ribosylaminoformimino)-1-(5-phosphoribosyl)-imidazole-4-carboxamide. Phosphoribosyl-AMP + H2O <=> 5-(5-Phospho-D-ribosylaminoformimino)-1-(5-phosphoribosyl)-imidazole-4-carboxamide (R04037, EC 3.5.4.19). Catalysed by phosphoribosyl-AMP cyclohydrolase: hisI (JRZ79_08945).
Step 4: 5-(5-Phospho-D-ribosylaminoformimino)-1-(5-phosphoribosyl)-imidazole-4-carboxamide <=> N-(5'-Phospho-D-1'-ribulosylformimino)-5-amino-1-(5''-phospho-D-ribosyl)-4-imidazolecarboxamide (R04640, EC 5.3.1.16). Catalysed by phosphoribosylformimino-5-aminoimidazole carboxamide ribotide isomerase: hisA (JRZ79_08990).
Step 5: N-(5'-Phospho-D-1'-ribulosylformimino)-5-amino-1-(5''-phospho-D-ribosyl)-4-imidazolecarboxamide => D-erythro-1-(Imidazol-4-yl)glycerol 3-phosphate. N-(5'-Phospho-D-1'-ribulosylformimino)-5-amino-1-(5''-phospho-D-ribosyl)-4-imidazolecarboxamide + L-Glutamine <=> D-erythro-1-(Imidazol-4-yl)glycerol 3-phosphate + 1-(5'-Phosphoribosyl)-5-amino-4-imidazolecarboxamide + L-Glutamate (R04558, EC 4.3.2.10). Catalysed by imidazole glycerol-phosphate synthase subunit HisF: hisF (JRZ79_03295); imidazole glycerol-phosphate synthase subunit HisH: hisH (JRZ79_08110).
Step 6: D-erythro-1-(Imidazol-4-yl)glycerol 3-phosphate => 3-(Imidazol-4-yl)-2-oxopropyl phosphate. D-erythro-1-(Imidazol-4-yl)glycerol 3-phosphate <=> 3-(Imidazol-4-yl)-2-oxopropyl phosphate + H2O (R03457, EC 4.2.1.19). Catalysed by imidazoleglycerol-phosphate dehydratase: hisB (JRZ79_08995).
Step 7: 3-(Imidazol-4-yl)-2-oxopropyl phosphate => L-Histidinol phosphate. L-Histidinol phosphate + 2-Oxoglutarate <=> 3-(Imidazol-4-yl)-2-oxopropyl phosphate + L-Glutamate (R03243, EC 2.6.1.9). Catalysed by histidinol-phosphate aminotransferase: hisC (JRZ79_03975).
Step 8: L-Histidinol phosphate => L-Histidinol. Reaction R03013.
Step 9: L-Histidinol => L-Histidinal. L-Histidinol + NAD+ <=> L-Histidinal + NADH + H+ (R03012, EC 1.1.1.23). Catalysed by histidinol dehydrogenase: hisD (JRZ79_05620).
Step 10: L-Histidinal => L-Histidine. L-Histidinal + H2O + NAD+ <=> L-Histidine + NADH + H+ (R01163, EC 1.1.1.23). Catalysed by histidinol dehydrogenase: hisD.

Shikimate pathway, phosphoenolpyruvate + erythrose-4P => chorismate (module M00022, partly present)
Step 1: Phosphoenolpyruvate + D-Erythrose 4-phosphate => 2-Dehydro-3-deoxy-D-arabino-heptonate 7-phosphate. Reaction R01826.
Step 2: 2-Dehydro-3-deoxy-D-arabino-heptonate 7-phosphate => 3-Dehydroquinate. Reaction R03083.
Step 3: 3-Dehydroquinate => 3-Dehydroshikimate. 3-Dehydroquinate <=> 3-Dehydroshikimate + H2O (R03084, EC 4.2.1.10). Catalysed by 3-dehydroquinate dehydratase I: JRZ79_01160.
Step 4: 3-Dehydroshikimate => Shikimate. Shikimate + NADP+ <=> 3-Dehydroshikimate + NADPH + H+ (R02413, EC 1.1.1.25). Catalysed by shikimate dehydrogenase: aroE (JRZ79_01400).
Step 5: Shikimate => Shikimate 3-phosphate. ATP + Shikimate <=> ADP + Shikimate 3-phosphate (R02412, EC 2.7.1.71). Catalysed by shikimate kinase: JRZ79_04860.
Step 6: Shikimate 3-phosphate => 5-O-(1-Carboxyvinyl)-3-phosphoshikimate. Phosphoenolpyruvate + Shikimate 3-phosphate <=> Orthophosphate + 5-O-(1-Carboxyvinyl)-3-phosphoshikimate (R03460, EC 2.5.1.19). Catalysed by 3-phosphoshikimate 1-carboxyvinyltransferase: aroA (JRZ79_04805).
Step 7: 5-O-(1-Carboxyvinyl)-3-phosphoshikimate => Chorismate. 5-O-(1-Carboxyvinyl)-3-phosphoshikimate <=> Chorismate + Orthophosphate (R01714, EC 4.2.3.5). Catalysed by chorismate synthase: aroC (JRZ79_04800).

Phenylalanine biosynthesis, chorismate => phenylpyruvate => phenylalanine (module M00024, partly present)
Step 1: Chorismate <=> Prephenate (R01715, EC 5.4.99.5). Catalysed by chorismate mutase: JRZ79_04855.
Step 2: Prephenate => Phenylpyruvate. Prephenate <=> Phenylpyruvate + H2O + CO2 (R01373, EC 4.2.1.51). Catalysed by prephenate dehydratase: pheA (JRZ79_08690).
Step 3: Phenylpyruvate => L-Phenylalanine. L-Phenylalanine + 2-Oxoglutarate <=> Phenylpyruvate + L-Glutamate (R00694, EC 2.6.1.1, 2.6.1.9). Catalysed by aspartate aminotransferase: JRZ79_01880, JRZ79_02415; histidinol-phosphate aminotransferase: hisC.

Tyrosine biosynthesis, chorismate => HPP => tyrosine (module M00025, partly present)
Step 1: Chorismate => Prephenate. Reaction R01715 (JRZ79_04855), as in step 1 of module M00024.
Step 2: Prephenate => 3-(4-Hydroxyphenyl)pyruvate. Prephenate + NAD+ <=> 3-(4-Hydroxyphenyl)pyruvate + CO2 + NADH + H+ (R01728, EC 1.3.1.12). Catalysed by prephenate dehydrogenase: JRZ79_04820.
Step 3: 3-(4-Hydroxyphenyl)pyruvate => L-Tyrosine. L-Tyrosine + 2-Oxoglutarate <=> 3-(4-Hydroxyphenyl)pyruvate + L-Glutamate (R00734, EC 2.6.1.1, 2.6.1.9). Catalysed by aspartate aminotransferase: JRZ79_01880, JRZ79_02415; histidinol-phosphate aminotransferase: hisC.

Serine biosynthesis, glycerate-3P => serine (module M00020, partly present)
Step 1: 3-Phospho-D-glycerate <=> 3-Phosphonooxypyruvate. 3-Phospho-D-glycerate + NAD+ <=> 3-Phosphonooxypyruvate + NADH + H+ (R01513, EC 1.1.1.95). Catalysed by D-3-phosphoglycerate dehydrogenase / 2-oxoglutarate reductase: serA (JRZ79_09530).
Step 2: 3-Phosphonooxypyruvate <=> O-Phospho-L-serine. Reaction R04173.
Step 3: O-Phospho-L-serine => L-Serine. O-Phospho-L-serine + H2O <=> L-Serine + Orthophosphate (R00582, EC 3.1.3.3). Catalysed by phosphoserine phosphatase: serB (JRZ79_09525).

Further reactions
3-Methyl-2-oxobutanoic acid <=> L-Valine. L-Valine + 2-Oxoglutarate <=> 3-Methyl-2-oxobutanoic acid + L-Glutamate (R01214, EC 2.6.1.42). Catalysed by branched-chain amino acid aminotransferase: JRZ79_01420, JRZ79_08260.
(S)-3-Methyl-2-oxopentanoic acid <=> L-Isoleucine. L-Isoleucine + 2-Oxoglutarate <=> (S)-3-Methyl-2-oxopentanoic acid + L-Glutamate (R02199, EC 2.6.1.42). Catalysed by branched-chain amino acid aminotransferase: JRZ79_01420, JRZ79_08260.
L-Threonine => 2-Oxobutanoate. L-Threonine <=> 2-Oxobutanoate + Ammonia (R00996, EC 4.3.1.19). Catalysed by threonine dehydratase: ilvA (JRZ79_08170).
L-Methionine => S-Adenosyl-L-methionine. Orthophosphate + Diphosphate + S-Adenosyl-L-methionine <=> ATP + L-Methionine + H2O (R00177, EC 2.5.1.6). Catalysed by S-adenosylmethionine synthetase: JRZ79_05055.
L-Cystathionine => L-Cysteine. L-Cystathionine + H2O <=> L-Cysteine + Ammonia + 2-Oxobutanoate (R01001, EC 4.4.1.1). Catalysed by cystathionine gamma-lyase: JRZ79_03055.
D-Ribulose 5-phosphate <=> D-Ribose 5-phosphate. D-Ribose 5-phosphate <=> D-Ribulose 5-phosphate (R01056, EC 5.3.1.6). Catalysed by ribose 5-phosphate isomerase A: rpiA (JRZ79_08895).
D-Fructose 1,6-bisphosphate <=> D-Glyceraldehyde 3-phosphate. D-Fructose 1,6-bisphosphate <=> Glycerone phosphate + D-Glyceraldehyde 3-phosphate (R01068, EC 4.1.2.13). Catalysed by fructose-bisphosphate aldolase, class I: fba1 (JRZ79_02635); fructose-bisphosphate aldolase / 2-amino-3,7-dideoxy-D-threo-hept-6-ulosonate synthase: JRZ79_01140.
L-Arogenate => L-Phenylalanine. L-Arogenate <=> L-Phenylalanine + H2O + CO2 (R00691, EC 4.2.1.51). Catalysed by prephenate dehydratase: pheA.
D-Ribose 5-phosphate => 5-Phospho-alpha-D-ribose 1-diphosphate. ATP + D-Ribose 5-phosphate <=> AMP + 5-Phospho-alpha-D-ribose 1-diphosphate (R01049, EC 2.7.6.1). Catalysed by ribose-phosphate pyrophosphokinase: prs (JRZ79_08615).
L-Aspartate 4-semialdehyde => L-2,4-Diaminobutanoate. L-Glutamate + L-Aspartate 4-semialdehyde <=> 2-Oxoglutarate + L-2,4-Diaminobutanoate (R06977, EC 2.6.1.76). Catalysed by diaminobutyrate-2-oxoglutarate transaminase: JRZ79_11845.
L-Aspartate <=> Oxaloacetate. L-Aspartate + 2-Oxoglutarate <=> Oxaloacetate + L-Glutamate (R00355, EC 2.6.1.1). Catalysed by aspartate aminotransferase: JRZ79_01880, JRZ79_02415.
L-Aspartate => L-Asparagine. ATP + L-Aspartate + L-Glutamine + H2O <=> AMP + Diphosphate + L-Asparagine + L-Glutamate (R00578, EC 6.3.5.4). Catalysed by asparagine synthase (glutamine-hydrolysing): JRZ79_03320.
L-Glutamate => L-Glutamine. ATP + L-Glutamate + Ammonia <=> ADP + Orthophosphate + L-Glutamine (R00253, EC 6.3.1.2). Catalysed by glutamine synthetase: glnA (JRZ79_08135).
L-Threonine <=> Glycine. L-Threonine <=> Glycine + Acetaldehyde (R00751, EC 4.1.2.48). Catalysed by threonine aldolase: JRZ79_09610.
Glycine <=> L-Serine. 5,10-Methylenetetrahydrofolate + Glycine + H2O <=> Tetrahydrofolate + L-Serine (R00945, EC 2.1.2.1). Catalysed by glycine hydroxymethyltransferase: JRZ79_05520.
L-Serine => Pyruvate. L-Serine <=> Pyruvate + Ammonia (R00220, EC 4.3.1.19). Catalysed by threonine dehydratase: ilvA.
O-Phospho-L-serine => L-Cysteine. O-Phospho-L-serine + Hydrogen sulfide <=> L-Cysteine + Orthophosphate (R07274, EC 2.5.1.47). Catalysed by cysteine synthase: JRZ79_02325, JRZ79_05070.
L-Histidinol => L-Histidine. L-Histidinol + 2 NAD+ + H2O <=> L-Histidine + 2 NADH + 2 H+ (R01158, EC 1.1.1.23). Catalysed by histidinol dehydrogenase: hisD.
L-Leucine <=> 4-Methyl-2-oxopentanoate. L-Leucine + 2-Oxoglutarate <=> 4-Methyl-2-oxopentanoate + L-Glutamate (R01090, EC 2.6.1.42). Catalysed by branched-chain amino acid aminotransferase: JRZ79_01420, JRZ79_08260.

Modules complete in this genome
Cysteine biosynthesis, serine => cysteine (M00021)
Tryptophan biosynthesis, chorismate => tryptophan (M00023)
Citrate cycle, first carbon oxidation, oxaloacetate => 2-oxoglutarate (M00010)
Glycolysis, core module involving three-carbon compounds (M00002)
PRPP biosynthesis, ribose-5P => PRPP (M00005)
Threonine biosynthesis, aspartate => homoserine => threonine (M00018)
Arginine biosynthesis, ornithine => arginine (M00844)
